Path2Models BMID000000142759: One carbon pool by folate
Organism: Sarcophilus harrisii
27 reactions and 17 genes.
The model assigns no subsystems; reactions are grouped by the KEGG pathway of their KEGG reaction, so a group may be only a fragment of its pathway. Arrows are two-way because the pipeline did not curate directions.

reaction | equation | compartment | EC | gene rule | PMID
5,10-Methylenetetrahydrofolate:dUMP C-methyltransferase | (6R)-5,10-methylenetetrahydrofolate + dUMP ⇌ dTMP + dihydrofolate(2-) | intracellular | 2.1.1.45 | TYMS | -
5,6,7,8-tetrahydrofolate:NAD+ oxidoreductase | H(+) + NADH(2-) + dihydrofolate(2-) ⇌ (6S)-5,6,7,8-tetrahydrofolate + NAD(+) | intracellular | 1.5.1.3 | DHFR | -
5,10-methylenetetrahydrofolate:NAD+ oxidoreductase | (6R)-5,10-methylenetetrahydrofolate + NAD(+) ⇌ NADH(2-) + (6R)-5,10-methenyltetrahydrofolate | intracellular | 1.5.1.15, 1.5.1.5 | MTHFD2L or MTHFD2 or MTHFD1 | -
R04326 | H2O + N(1)-(5-phospho-D-ribosyl)glycinamide(1-) + (6R)-5,10-methenyltetrahydrofolate ⇌ 2 H(+) + N(2)-formyl-N(1)-(5-phospho-D-ribosyl)glycinamide(2-) + (6S)-5,6,7,8-tetrahydrofolate | intracellular | 2.1.2.2 | GART | -
10-Formyltetrahydrofolate:5'-phosphoribosylglycinamide formyltransferase | H(+) + N(2)-formyl-N(1)-(5-phospho-D-ribosyl)glycinamide(2-) + (6S)-5,6,7,8-tetrahydrofolate ⇌ 10-formyltetrahydrofolate(2-) + N(1)-(5-phospho-D-ribosyl)glycinamide(1-) | intracellular | 2.1.2.2 | GART or MTHFD1L or MTHFD1 or ATIC | -
10-Formyltetrahydrofolate:5'-phosphoribosyl-5-amino-4-imidazolecarboxamide formyltransferase | 10-formyltetrahydrofolate(2-) + 5-amino-1-(5-phospho-D-ribosyl)imidazole-4-carboxamide(2-) ⇌ 5-formamido-1-(5-phospho-D-ribosyl)imidazole-4-carboxamide(2-) + (6S)-5,6,7,8-tetrahydrofolate | intracellular | 2.1.2.3 | ATIC or MTHFD1L or MTHFD1 or GART | -
5,10-Methylenetetrahydrofolate:glycine hydroxymethyltransferase | (6R)-5,10-methylenetetrahydrofolate + H2O + glycine ⇌ L-serine + (6S)-5,6,7,8-tetrahydrofolate | intracellular | 2.1.2.1 | SHMT2 or AMT | -
S-aminomethyldihydrolipoylprotein:(6S)-tetrahydrofolate aminomethyltransferase (ammonia-forming) | NH4(+) + dihydrolipoylprotein + (6R)-5,10-methylenetetrahydrofolate ⇌ (6S)-5,6,7,8-tetrahydrofolate + S(8)-aminomethyldihydrolipoylprotein | intracellular | 2.1.2.10 | AMT or SHMT2 | -
5-Methyltetrahydrofolate:L-homocysteine S-methyltransferase | L-methionine zwitterion + (6S)-5,6,7,8-tetrahydrofolate ⇌ homocysteine zwitterion + 5-methyltetrahydrofolate(2-) | intracellular | 2.1.1.13, 2.1.1.14 | MTR or BHMT | -
5-methyltetrahydrofolate:NADP+ oxidoreductase | H(+) + (6R)-5,10-methylenetetrahydrofolate + NADPH ⇌ 5-methyltetrahydrofolate(2-) + NADP(+) | intracellular | 1.5.1.20, 1.7.99.5 | MTHFR | -
5-methyltetrahydrofolate:NAD+ oxidoreductase | H(+) + NADH(2-) + (6R)-5,10-methylenetetrahydrofolate ⇌ 5-methyltetrahydrofolate(2-) + NAD(+) | intracellular | 1.5.1.20 | MTHFR | -
5-methyltetrahydrofolate:ferredoxin oxidoreductase | 2 H(+) + 2 reduced ferredoxin + (6R)-5,10-methylenetetrahydrofolate ⇌ 2 oxidized ferredoxin + 5-methyltetrahydrofolate(2-) | intracellular | 1.5.7.1 | MTHFR | -
dihydrofolate:NAD+ oxidoreductase | H(+) + NADH(2-) + folate ⇌ dihydrofolate(2-) + NAD(+) | intracellular | 1.5.1.3 | DHFR | -
5,6,7,8-tetrahydrofolate:NADP+ oxidoreductase | H(+) + dihydrofolate(2-) + NADPH ⇌ NADP(+) + (6S)-5,6,7,8-tetrahydrofolate | intracellular | 1.5.1.3 | DHFR | -
dihydrofolate:NADP+ oxidoreductase | H(+) + NADPH + folate ⇌ dihydrofolate(2-) + NADP(+) | intracellular | 1.5.1.3 | DHFR | -
5,10-methylenetetrahydrofolate:NADP+ oxidoreductase | (6R)-5,10-methylenetetrahydrofolate + NADP(+) ⇌ (6R)-5,10-methenyltetrahydrofolate + NADPH | intracellular | 1.5.1.5 | MTHFD1 or MTHFD2L or MTHFD2 | -
5-Formiminotetrahydrofolate ammonia-lyase (cyclizing) | 2 H(+) + 5-formimidoyltetrahydrofolate(2-) ⇌ NH4(+) + (6R)-5,10-methenyltetrahydrofolate | intracellular | 4.3.1.4 | FTCD | -
5,10-Methenyltetrahydrofolate 5-hydrolase (decyclizing) | H2O + (6R)-5,10-methenyltetrahydrofolate ⇌ H(+) + 10-formyltetrahydrofolate(2-) | intracellular | 3.5.4.9, 6.3.4.3 | MTHFD2L or MTHFD2 or MTHFD1 | -
10-Formyltetrahydrofolate:L-methionyl-tRNA N-formyltransferase | (6S)-5,6,7,8-tetrahydrofolate + N-formylmethionyl-tRNA(fMet) ⇌ 10-formyltetrahydrofolate(2-) + Met-tRNA(Met) | intracellular | 2.1.2.9 | MTFMT | -
10-formyltetrahydrofolate:NADP+ oxidoreductase | H2O + 10-formyltetrahydrofolate(2-) + NADP(+) ⇌ H(+) + CO(2) + NADPH + (6S)-5,6,7,8-tetrahydrofolate | intracellular | 1.5.1.6 | ALDH1L1 or ALDH1L2 | -
5-Formiminotetrahydrofolate:L-glutamate N-formiminotransferase | L-glutamate + 5-formimidoyltetrahydrofolate(2-) ⇌ N-formimidoyl-L-glutamate(1-) + (6S)-5,6,7,8-tetrahydrofolate | intracellular | 2.1.2.5, 4.3.1.4 | FTCD | -
5-Formyltetrahydrofolate:L-glutamate N-formiminotransferase | H(+) + N-formyl-L-glutamate(2-) + (6S)-5,6,7,8-tetrahydrofolate ⇌ L-glutamate + 5-Formyltetrahydrofolate | intracellular | 2.1.2.5 | FTCD | -
S-Aminomethyldihydrolipoylprotein:(6S)-tetrahydrofolate aminomethyltransferase (ammonia-forming) | H2O + (6R)-5,10-methenyltetrahydrofolate ⇌ H(+) + 5-Formyltetrahydrofolate | intracellular | 2.1.2.10 | AMT | -
Formate:tetrahydrofolate ligase (ADP-forming) | ATP + formate + (6S)-5,6,7,8-tetrahydrofolate ⇌ 10-formyltetrahydrofolate(2-) + ADP + phosphate | intracellular | 3.5.4.9, 6.3.4.3 | MTHFD1L or MTHFD1 or GART or ATIC | -
5,6,7,8-tetrahydrofolate:NAD+ oxidoreductase | 2 H(+) + 2 NADH(2-) + folate ⇌ (6S)-5,6,7,8-tetrahydrofolate + 2 NAD(+) | intracellular | 1.5.1.3 | DHFR | -
5,6,7,8-tetrahydrofolate:NADP+ oxidoreductase | 2 H(+) + 2 NADPH + folate ⇌ 2 NADP(+) + (6S)-5,6,7,8-tetrahydrofolate | intracellular | 1.5.1.3 | DHFR | -
5,10-Methylenetetrahydrofolate:D-alanine 2-hydroxymethyltransferase | D-alanine zwitterion + (6R)-5,10-methylenetetrahydrofolate + H2O ⇌ 2-methylserine zwitterion + (6S)-5,6,7,8-tetrahydrofolate | intracellular | 2.1.2.7 | AMT or SHMT2 | -